Riboflavin metabolism in Aerococcus urinae
Subsystem of 1376.123 (emmamglass/ProbioticsAndWomensHealth), a genome-scale metabolic model of Aerococcus urinae. It holds 4 reactions and 9 genes.
The model file names no subsystems; reactions are grouped by the subsystem or pathway that their identifiers have in BiGG, VMH, KEGG or MetaCyc, so a group may be only a fragment of its pathway.
The model names genes by KEGG entries, such as erm:EYR00_04730. These are probably homologs, not this organism's own genes.

1. 5-amino-6-(5-phosphoribitylamino)uracil phosphatase (rxn31834_c), EC 3.1.3.-, 3.1.3.104
   5-Amino-6--5-phosphoribitylaminouracil + H2O -> 4--1-D-Ribitylamino-5-aminouracil + Phosphate  (cytosol)
   Genes: erm:EYR00_04730 or afl:Aflv_2156 or anm:GFC28_401 or kpn:KPN_00875 or yef:FORC2_2362 or vil:CFK37_10160 or eat:EAT1b_2511

2. Fmn Hydrolase (rxn38689_c), EC 3.1.3.-, 3.1.3.102, 3.1.3.2
   FMN + H2O -> Riboflavin + Phosphate + H+  (cytosol)
   Genes: erm:EYR00_04730 or kpn:KPN_00875 or yef:FORC2_2362

3. ATP:riboflavin 5'-phosphotransferase (rxn32424_c), EC 2.7.1.26
   ATP + Riboflavin <-> ADP + FMN  (cytosol)
   Genes: sbr:SY1_23010 or aun:AWM73_04240

4. ATP:FMN adenylyltransferase (rxn33129_c), EC 2.7.7.2
   ATP + FMN -> PPi + FAD  (cytosol)
   Genes: sbr:SY1_23010 or aun:AWM73_04240